KBase model GCF_000191545.1, a genome-scale metabolic model of Lactobacillus amylovorus: subsystems with one or two reactions
The model file names no subsystems; reactions are grouped by the subsystem or pathway that their identifiers have in BiGG, VMH, KEGG or MetaCyc, so a group may be only a fragment of its pathway.

S-adenosyl-L-methionine cycle I
1. S-ribosylhomocysteine lyase (rxn05958_c0), EC 4.4.1.21
   S-Ribosylhomocysteine → Homocysteine + 4-5-dihydroxy-2-3-pentanedione  (cytosol)
   Genes: LAC30SC_RS05465

Methane metabolism
1. ATP:D-fructose-6-phosphate 1-phosphotransferase (rxn00545_c0), EC 2.7.1.11
   ATP + D-fructose-6-phosphate ⇌ ADP + H+ + D-fructose-1,6-bisphosphate  (cytosol)
   Genes: LAC30SC_RS04880
2. D-fructose-1,6-bisphosphate D-glyceraldehyde-3-phosphate-lyase (glycerone-phosphate-forming) (rxn00786_c0), EC 4.1.2.13
   D-fructose-1,6-bisphosphate ⇌ Glycerone-phosphate + Glyceraldehyde3-phosphate  (cytosol)
   Genes: LAC30SC_RS08415

(aminomethyl)phosphonate degradation
1. diphosphate phosphohydrolase (rxn00001_c0), EC 3.6.1.1
   H2O + PPi → 2 Phosphate + H+  (cytosol)
   Genes: LAC30SC_RS05880

Taurine and hypotaurine metabolism
1. ATP:acetate phosphotransferase (rxn00225_c0), EC 2.7.2.1, 2.7.2.15
   ATP + Acetate ⇌ ADP + Acetylphosphate  (cytosol)
   Genes: LAC30SC_RS02575 and LAC30SC_RS03870 and LAC30SC_RS09900
2. acetyl-CoA:phosphate acetyltransferase (rxn00173_c0), EC 2.3.1.8
   Phosphate + Acetyl-CoA ⇌ CoA + Acetylphosphate  (cytosol)
   Genes: LAC30SC_RS03710

Transport, Vacuolar
1. H2Ot5 (rxn05319_c0)
   H2O [cytosol] → H2O [extracellular space]

Purine and Pyrimidine Biosynthesis
1. dihydroorotic acid (menaquinone-8) (rxn08336_c0), EC 1.3.3.1
   S-Dihydroorotate + Menaquinone 8 → Orotate + Menaquinol 8  (cytosol)
   Genes: LAC30SC_RS07520

Fructose and mannose metabolism
1. ATP:D-fructose-1-phosphate 6-phosphotransferase (rxn01492_c0), EC 2.7.1.56
   ATP + D-fructose-1-phosphate ⇌ ADP + H+ + D-fructose-1,6-bisphosphate  (cytosol)
   Genes: LAC30SC_RS09415
2. D-Fructose 1-phosphate D-glyceraldehyde-3-phosphate-lyase (rxn01870_c0), EC 4.1.2.13
   D-fructose-1-phosphate ⇌ Glycerone-phosphate + D-Glyceraldehyde  (cytosol)
   Genes: LAC30SC_RS08415

Fatty Acid Degradation
1. Acetyl-CoA:acetyl-CoA C-acetyltransferase (rxn00178_c0), EC 2.3.1.9
   2 Acetyl-CoA ⇌ CoA + Acetoacetyl-CoA  (cytosol)
   Genes: LAC30SC_RS03315 or LAC30SC_RS03315
2. Fatty acid oxidation (double bond on even num. carbon), peroxisomal (rxn09468_c0)
   8 NADH + NADP + 9 Acetyl-CoA + 8 H2O2 + 8 H+ → 8 H2O + 8 NAD + NADPH + 8 O2 + 8 CoA + Octadecenoyl-CoA  (cytosol)

poly(ribitol phosphate) wall teichoic acid biosynthesis I (B. subtilis)
1. UDP-N-acetyl-D-mannosamine:N-acetyl-beta-D-glucosaminyldiphosphoundecaprenol beta-1,4-N-acetylmannosaminyltransferase (rxn03852_c0), EC 2.4.1.187
   UDP-N-acetyl-D-mannosamine + Undecaprenyl diphospho N-acetyl-glucosamine ⇌ UDP + N-Acetyl-beta-D-mannosaminyl-1,4-N-acetyl-D- glucosaminyldiphosphoundecaprenol  (cytosol)
   Genes: LAC30SC_RS02860

glycerol degradation I
1. glycerol transport in/out via diffusion reversible (rxn05581_c0)
   Glycerol [cytosol] ⇌ Glycerol [extracellular space]
   Genes: LAC30SC_RS08380

superpathway of phospholipid biosynthesis I (bacteria)
1. acyl-CoA:sn-glycerol-3-phosphate 1-O-acyltransferase (rxn10204_c0), EC 2.3.1.15
   Glycerol-3-phosphate + strcoa → CoA + 1-octadecanoyl-sn-glycerol 3-phosphate  (cytosol)
   Genes: LAC30SC_RS07145 and LAC30SC_RS05860

Carbon fixation in photosynthetic organisms
1. Sedoheptulose 1,7-bisphosphate D-glyceraldehyde-3-phosphate-lyase (rxn01334_c0), EC 4.1.2.-, 4.1.2.13
   Sedoheptulose 1,7-bisphosphate ⇌ Glycerone-phosphate + D-Erythrose4-phosphate  (cytosol)
   Genes: LAC30SC_RS08415
2. D-fructose-6-phosphate D-erythrose-4-phosphate-lyase (adding phosphate; acetyl-phosphate-forming) (rxn00548_c0), EC 4.1.2.22
   Phosphate + D-fructose-6-phosphate → H2O + Acetylphosphate + D-Erythrose4-phosphate  (cytosol)
   Genes: LAC30SC_RS03200

Peptidoglycan Metabolism
1. Undecaprenyl-diphospho-N-acetylmuramoyl-(N-acetylglucosamine)- (rxn03406_c0), EC 6.3.1.2
   ATP + NH3 + Undecaprenyl-diphospho-N-acetylmuramoyl-(N-acetylglucosamine)-L-alanyl-D-glutamyl-L-lysyl-D-alanyl-D-alanine → ADP + Phosphate + H+ + Undecaprenyl-diphospho-N-acetylmuramoyl-(N-acetylglucosamine)-L-alanyl-D-glutaminyl-L-lysyl-D-alanyl-D-alanine  (cytosol)
   Genes: LAC30SC_RS07925

Synthesis and degradation of ketone bodies
1. acetyl-CoA:acetoacetyl-CoA C-acetyltransferase (thioester-hydrolysing, carboxymethyl-forming) (rxn01454_c0), EC 2.3.3.10, 4.1.3.5
   H2O + Acetyl-CoA + Acetoacetyl-CoA → CoA + H+ + HMG-CoA  (cytosol)
   Genes: LAC30SC_RS03325
2. succinyl-CoA:acetoacetate CoA-transferase (rxn00290_c0), EC 2.8.3.5
   Succinate + Acetoacetyl-CoA → Succinyl-CoA + Acetoacetate  (cytosol)

Pentose and glucuronate interconversions
1. UTP:alpha-D-glucose-1-phosphate uridylyltransferase (rxn00213_c0), EC 2.7.7.9
   UTP + Glucose-1-phosphate ⇌ PPi + UDP-glucose  (cytosol)
   Genes: LAC30SC_RS03310 and LAC30SC_RS09075
2. L-Arabitol:NADP+ 1-oxidoreductase (rxn01291_c0), EC 1.1.1.21
   NADP + L-Lyxitol ⇌ NADPH + H+ + L-Arabinose  (cytosol)
   Genes: LAC30SC_RS05575

Lysine degradation
1. 6-Amino-2-oxohexanoate cyclation (rxn02916_c0)
   2-Oxo-6-aminocaproate → H2O + H+ + delta1-Piperideine-2-carboxylate  (cytosol)

Citric Acid Cycle
1. fumarate reductase (rxn08527_c0), EC 1.3.99.1
   Fumarate + Menaquinol 8 ⇌ Succinate + Menaquinone 8  (cytosol)
   Genes: LAC30SC_RS00300 and LAC30SC_RS05600 and LAC30SC_RS04095 and LAC30SC_RS04655
2. fumarate reductase (rxn08528_c0), EC 1.3.99.1
   Fumarate + 2-Demethylmenaquinol 8 ⇌ Succinate + 2-Demethylmenaquinone 8  (cytosol)
   Genes: LAC30SC_RS00300 and LAC30SC_RS04095 and LAC30SC_RS04655 and LAC30SC_RS05600

rubber biosynthesis
1. Farnesyl diphosphate:Isopentenyl diphosphate farnesyl cistransferase (rxn03843_c0), EC 2.5.1.-
   Isopentenyldiphosphate + Farnesyldiphosphate → PPi + H+ + trans,trans,cis-Geranylgeranyl diphosphate  (cytosol)
   Genes: LAC30SC_RS06920

Glutathione metabolism
1. L-cysteinylglycine dipeptidase (rxn00650_c0), EC 3.4.11.1, 3.4.11.2, 3.4.11.23
   H2O + Cys-Gly ⇌ Glycine + L-Cysteine  (cytosol)
   Genes: LAC30SC_RS03300 or LAC30SC_RS07280
2. glutathione gamma-glutamylaminopeptidase (rxn00350_c0), EC 2.3.2.2, 3.4.19.13
   L-Glutamate + Cys-Gly → H2O + GSH  (cytosol)

heterolactic fermentation
1. rxn11040 (rxn11040_c0), EC 1.1.1.343, 1.1.1.44
   NAD + 6-Phospho-D-gluconate ⇌ NADH + CO2 + D-Ribulose5-phosphate  (cytosol)
   Genes: LAC30SC_RS10370

ATP biosynthesis
1. F(1)-ATPase (rxn10042_c0), EC 3.6.3.14, 7.1.2.2
   ADP [cytosol] + Phosphate [cytosol] + 4 H+ [extracellular space] ⇌ H2O [cytosol] + ATP [cytosol] + 3 H+ [cytosol]
   Genes: LAC30SC_RS03985 and LAC30SC_RS03990 and LAC30SC_RS04000 and LAC30SC_RS04005 and LAC30SC_RS03995

Carbohydrates and related molecules
1. 6-phospho-beta-glucosidase (rxn09992_c0)
   H2O + Salicin-6P → D-glucose-6-phosphate + Saligenin  (cytosol)
   Genes: LAC30SC_RS04485 and LAC30SC_RS01105 and LAC30SC_RS04555 and LAC30SC_RS04535 and LAC30SC_RS03810

D-Alanine metabolism
1. alanine racemase (rxn00283_c0), EC 5.1.1.1
   L-Alanine ⇌ D-Alanine  (cytosol)
   Genes: LAC30SC_RS01275
2. D-AlanineD-Alanine ligase (ADP-forming) (rxn00851_c0), EC 6.3.2.4
   ATP + 2 D-Alanine → ADP + Phosphate + H+ + Ala-Ala  (cytosol)

Transport, extracellular
1. L-lactate reversible transport via proton symport (rxn05602_c0)
   H+ [extracellular space] + L-Lactate [extracellular space] ⇌ H+ [cytosol] + L-Lactate [cytosol]
   Genes: LAC30SC_RS09315
2. calcium transport in/out via proton antiporter (rxn05514_c0), EC 2.A.19.-.-
   Ca2+ [extracellular space] + H+ [cytosol] → Ca2+ [cytosol] + H+ [extracellular space]

Citrate cycle (TCA cycle)
1. (S)-malate hydro-lyase (fumarate-forming) (rxn00799_c0), EC 4.2.1.2
   L-Malate ⇌ H2O + Fumarate  (cytosol)
   Genes: LAC30SC_RS04650
2. Succinate:CoA ligase (ADP-forming) (rxn00285_c0), EC 6.2.1.5
   ATP + CoA + Succinate → ADP + Phosphate + Succinyl-CoA  (cytosol)

superpathway of methylglyoxal degradation
1. D-lactate dehydrogenase (rxn08783_c0), EC 1.1.-.-, 1.1.2.4, 1.1.5.-
   D-Lactate + Ubiquinone-8 → Pyruvate + Ubiquinol-8  (cytosol)
   Genes: LAC30SC_RS00230

aerobic respiration I (cytochrome c)
1. dihydronicotinamide adenine dinucleotide-coenzyme Q reductase (rxn08975_c0), EC 1.6.5.2, 1.6.5.3, 1.6.5.9
   NADH + H+ + Ubiquinone-8 → NAD + Ubiquinol-8  (cytosol)
   Genes: LAC30SC_RS07860 and LAC30SC_RS05195
2. fumarate reductase complex (i.e. FRD, involved in anaerobic respiration, repressed in aerobic respiration) (rxn09272_c0), EC 1.3.5.1, 1.3.99.1
   Succinate + Ubiquinone-8 ⇌ Fumarate + Ubiquinol-8  (cytosol)
   Genes: LAC30SC_RS00300 and LAC30SC_RS04095 and LAC30SC_RS04655 and LAC30SC_RS05600

enterobacterial common antigen biosynthesis
1. UDP-N-acetyl-D-glucosamine:undecaprenyl-phosphate N-acetyl-D-glucosamine phosphotransferase (rxn08040_c0), EC 2.7.8.33
   UDP-N-acetylglucosamine + Undecaprenylphosphate ⇌ UMP + Undecaprenyl diphospho N-acetyl-glucosamine  (cytosol)
   Genes: LAC30SC_RS03515

Glycerolipid metabolism
1. ATP:glycerol 3-phosphotransferase (rxn00615_c0), EC 2.7.1.30
   ATP + Glycerol ⇌ ADP + H+ + Glycerol-3-phosphate  (cytosol)
   Genes: LAC30SC_RS09925
2. Glycerol:NAD+ oxidoreductase (rxn00763_c0), EC 1.1.1.-, 1.1.1.1, 1.1.1.21
   NAD + Glycerol ⇌ NADH + H+ + D-Glyceraldehyde  (cytosol)
   Genes: LAC30SC_RS04465 and LAC30SC_RS02545

L-methionine salvage from L-homocysteine
1. S-methylmethionine homocysteine transmethylase (rxn08703_c0), EC 2.1.1.10
   Homocysteine + S-Methyl-L-methionine ⇌ 2 L-Methionine + H+  (cytosol)
   Genes: LAC30SC_RS05120

Carbon fixation pathways in prokaryotes
1. Succinate:(acceptor) oxidoreductase (rxn00288_c0), EC 1.3.99.1
   Fumarate + FADH2 → FAD + Succinate + H+  (cytosol)
   Genes: LAC30SC_RS00300 and LAC30SC_RS05600 and LAC30SC_RS04095 and LAC30SC_RS04655

Channel-type facilitator
1. potassium transport out via proton antiport (rxn05596_c0), EC 2.A.37.-.-
   H+ [extracellular space] + K+ [cytosol] ⇌ H+ [cytosol] + K+ [extracellular space]
   Genes: LAC30SC_RS05105 or LAC30SC_RS05100

Nucleotide Metabolism
1. adenylate kinase (Inorganic triphosphate) (rxn10052_c0)
   AMP + Triphosphate ⇌ ADP + PPi  (cytosol)
   Genes: LAC30SC_RS01560

arsenic detoxification (mammals)
1. arsenite transporter via uniport (rxn05507_c0)
   Arsenite [cytosol] ⇌ Arsenite [extracellular space]
   Genes: LAC30SC_RS00485

superpathway of histidine, purine, and pyrimidine biosynthesis
1. (S)-dihydroorotate:quinone oxidoreductase (rxn08335_c0), EC 1.3.3.1, 1.3.5.2
   S-Dihydroorotate + Ubiquinone-8 → Orotate + Ubiquinol-8  (cytosol)
   Genes: LAC30SC_RS07520

Transport, Outer Membrane Porin
1. Potassium uptake (rxn05206_c0), EC 1.A.1.-.-
   K+ [extracellular space] ⇌ K+ [cytosol]
   Genes: LAC30SC_RS02205

sedoheptulose bisphosphate bypass
1. ATP:Sedoheptulose 7-phosphate 1-phosphotransferase (rxn01343_c0), EC 2.7.1.11
   ATP + Sedoheptulose7-phosphate ⇌ ADP + H+ + Sedoheptulose 1,7-bisphosphate  (cytosol)
   Genes: LAC30SC_RS04880

pentose phosphate pathway (oxidative branch) I
1. D-glucose-6-phosphate:NADP+ 1-oxidoreductase (rxn00604_c0), EC 1.1.1.363, 1.1.1.49
   NADP + D-glucose-6-phosphate ⇌ NADPH + H+ + 6-phospho-D-glucono-1-5-lactone  (cytosol)
   Genes: LAC30SC_RS02105

Transport, periplasmatic
1. cellobiose transport via PEP:Pyr PTS (rxn05518_c0)
   Phosphoenolpyruvate [cytosol] + CELB [extracellular space] ⇌ Pyruvate [cytosol] + cellobiose 6-phoshate [cytosol]
   Genes: (LAC30SC_RS07850 and LAC30SC_RS10530 and LAC30SC_RS04550 and LAC30SC_RS01115 and LAC30SC_RS10535 and LAC30SC_RS03270 and LAC30SC_RS10055 and LAC30SC_RS09035 and LAC30SC_RS04510) or LAC30SC_RS04495

superpathway of chorismate metabolism
1. GTP 7,8-8,9-dihydrolase (rxn00299_c0), EC 3.5.4.16
   H2O + GTP → Formate + H+ + 7,8-Dihydroneopterin 3'-triphosphate  (cytosol)
2. 1,4-dihydroxy-2-naphthoate octaprenyltransferase (rxn08333_c0), EC 2.5.1.74
   1-4-Dihydroxy-2-naphthoate + Farnesylfarnesylgeraniol → CO2 + PPi + 2-Demethylmenaquinol 8  (cytosol)

Teichoic acid biosynthesis
1. trans-hexaprenyltranstransferase (rxn03891_c0), EC 2.5.1.-, 2.5.1.30
   Isopentenyldiphosphate + all-trans-Hexaprenyl diphosphate → PPi + H+ + all-trans-Heptaprenyl diphosphate  (cytosol)

Cofactor and Prosthetic Group Biosynthesis
1. S-adenosylmethione:2-demethylmenaquinone methyltransferase (rxn10094_c0)
   S-Adenosyl-L-methionine + 2-Demethylmenaquinone 8 → S-Adenosyl-homocysteine + H+ + Menaquinone 8  (cytosol)
2. thiazole phosphate synthesis (rxn09310_c0)
   ATP + L-Tyrosine + L-Cysteine + 1-deoxy-D-xylulose5-phosphate → H2O + CO2 + PPi + AMP + L-Alanine + 2 H+ + 4-Methyl-5--2-phosphoethyl-thiazole + 4-Hydroxy-benzylalcohol  (cytosol)

Valine, leucine, and isoleucine metabolism
1. acyl-CoA dehydrogenase (isovaleryl-CoA) (rxn13659_c0), EC 1.3.99.10
   NADH + H+ + Dimethylacryloyl-CoA → NAD + Isovaleryl-CoA  (cytosol)

Toluene degradation
1. 4-hydroxybenzaldehyde:NAD+ oxidoreductase (rxn00957_c0), EC 1.2.1.28, 1.2.1.64
   H2O + NAD + p-Hydroxybenzaldehyde → NADH + 2 H+ + 4-Hydroxybenzoate  (cytosol)

superpathway of cytosolic glycolysis (plants), pyruvate dehydrogenase and TCA cycle
1. 2-Oxoglutarate dehydrogenase complex (rxn08094_c0), EC 1.2.1.M9, 1.2.4.2, 1.8.1.4
   NADH + CO2 + Succinyl-CoA → NAD + CoA + 2-Oxoglutarate  (cytosol)

Fatty Acid Metabolism
1. stearoyl-CoA desaturase (n-C18:0CoA -> n-C18:1CoA) (rxn09458_c0)
   2 H2O + NADP + Octadecenoyl-CoA → NADPH + O2 + 2 H+ + strcoa  (cytosol)

beta-Alanine metabolism
1. L-aspartate 1-carboxy-lyase (beta-alanine-forming) (rxn00346_c0), EC 4.1.1.11, 4.1.1.15
   L-Aspartate + H+ → CO2 + beta-Alanine  (cytosol)
2. (R)-Pantoate:beta-alanine ligase (AMP-forming) (rxn01791_c0), EC 6.3.2.1
   ATP + beta-Alanine + Pantoate → PPi + AMP + 2 H+ + PAN  (cytosol)

Aminobenzoate degradation
1. Anthranilate,NADPH:oxygen oxidoreductase (1,2-hydroxylating, deaminating, decarboxylating) (rxn00595_c0), EC 1.14.12.1
   NADP + CO2 + NH3 + Catechol → NADPH + O2 + 3 H+ + Anthranilate  (cytosol)

Valine, leucine and isoleucine biosynthesis
1. (R)-2,3-Dihydroxy-3-methylpentanoate hydro-lyase (rxn03437_c0), EC 4.2.1.9
   2,3-Dihydroxy-3-methylvalerate → H2O + 3MOP  (cytosol)
2. pyruvate:2-oxobutanoate acetaldehydetransferase (decarboxylating) (rxn08043_c0), EC 2.2.1.6
   Pyruvate + H+ + 2-Oxobutyrate → CO2 + 2-Aceto-2-hydroxybutanoate  (cytosol)

superpathway of branched chain amino acid biosynthesis
1. ketol-acid reductoisomerase (2-Acetolactate) (rxn08764_c0), EC 1.1.1.86
   NADPH + H+ + 2-Aceto-2-hydroxybutanoate → NADP + 2,3-Dihydroxy-3-methylvalerate  (cytosol)

L-leucine degradation I
1. 4-methyl-2-oxopentanoate:NAD+ oxidoreductase (CoA-mehtylpropanoylating) (rxn01207_c0), EC 1.2.1.25
   NADH + CO2 + Isovaleryl-CoA → NAD + CoA + 4MOP  (cytosol)

L-lysine biosynthesis I
1. L-Aspartate-4-semialdehyde hydro-lyase (adding pyruvate and cyclizing) (rxn01644_c0), EC 4.2.1.52
   Pyruvate + L-Aspartate4-semialdehyde → 2 H2O + H+ + Dihydrodipicolinate  (cytosol)

Cofactor Metabolism
1. 2-succinyl-6-hydroxy-2,4-cyclohexadiene-1-carboxylate synthase (rxn10626_c0)
   4-Oxobutanoate + Isochorismate → Pyruvate + SHCHC  (cytosol)